AGORA2 Bacillus cereus BGSC 6E1: Citric acid cycle
Organism: Bacillus cereus BGSC 6E1
25 reactions and 30 genes.

- Citrate <-> cis-Aconitate + H2O in the cytosol. aconitase (half-reaction A, Citrate hydro-lyase) (EC 4.2.1.3), encoded by (BCERE0004_RS17440 or WP_000238573.1) and BCERE0004_RS17440.
- cis-Aconitate + H2O <-> Isocitrate in the cytosol. aconitase (half-reaction B, Isocitrate hydro-lyase) (EC 4.2.1.3), encoded by BCERE0004_RS17440 and (BCERE0004_RS17440 or WP_000238573.1).
- Isocitrate + NAD+ -> 2-Oxoglutarate + CO2 + NADH in the cytosol. isocitrate dehydrogenase NAD irreversible, no gene assigned.
- CO2 + Reduced ferredoxin + Succinyl-CoA <-> 2-Oxoglutarate + CoA + Oxidized ferredoxin + H+ in the cytosol. 2-oxoglutarate synthase (rev) (EC 1.2.7.3), encoded by 526970.3.5090_14.peg.
- 2-Oxoglutarate + H+ + Thiamine diphosphate -> 3-Carboxy-1-hydroxypropyl-ThPP + CO2 in the cytosol. 2-oxoglutarate dehydrogenase (EC 1.2.4.2), encoded by 526970.3.2443_12.peg or 526970.3.2444_11.peg.
- 3-Carboxy-1-hydroxypropyl-ThPP + lipoamide <-> S-Succinyldihydrolipoamide + Thiamine diphosphate in the cytosol. 3-Carboxy-1-hydroxypropyl-ThPP:lipoamide (EC 1.2.4.2), encoded by 526970.3.2443_12.peg or 526970.3.2444_11.peg.
- Isocitrate + NADP+ -> 2-Oxoglutarate + CO2 + NADPH in the cytosol. Isocitrate Dehydrogenase (NADP) (EC 1.1.1.42), encoded by 526970.3.1488_7.peg or 526970.3.99_7.peg.
- Isocitrate -> glyoxylate + Succinate in the cytosol. Isocitrate lyase (EC 4.1.3.1), encoded by 526970.3.2317_41.peg.
- FAD + Succinate -> FADH2 + Fumarate in the cytosol. succinate dehydrogenase, encoded by BCERE0004_RS21965 and (WP_001053553.1 or BCERE0004_RS21975) and (BCERE0004_RS21970 or WP_000676752.1).
- Fumarate + Ubiquinol-8 -> Ubiquinone-8 + Succinate in the cytosol. fumarate reductase (EC 1.3.99.1), no gene assigned.
- Ubiquinone-8 + Succinate -> Fumarate + Ubiquinol-8 in the cytosol. succinate dehydrogenase (irreversible) (EC 1.3.5.2), encoded by 526970.3.5843_28.peg or 526970.3.5844_27.peg or 526970.3.5845_32.peg.
- Fumarate + H2O <-> L-malate in the cytosol. Fumarase (EC 4.2.1.2), encoded by 526970.3.1312_34.peg or 526970.3.2971_36.peg.
- FAD + L-malate -> FADH2 + Oxaloacetate in the cytosol. (S)-Malate:FAD oxidoreductase, irreversible, encoded by BCERE0004_RS14110 or WP_000069163.1.
- L-malate + NAD+ <-> H+ + NADH + Oxaloacetate in the cytosol. Malate Dehydrogenase (EC 1.1.1.299, 1.1.1.37), encoded by 526970.3.100_38.peg.
- ITP(3-) + Oxaloacetate -> CO2 + IDP(3-) + Phosphoenolpyruvate in the cytosol. ITP oxaloacetate carboxy lyase adding ITP phosphoenolpyruvate forming, irreversible, encoded by BCERE0004_RS18720 or WP_000911734.1.
- Citrate + CoA + H+ <-> Acetyl-CoA + H2O + Oxaloacetate in the cytosol. Oxaloacetate synthase, reversible (EC 2.3.3.1, 2.3.3.3, 4.1.3.7), encoded by 526970.3.98.peg.
- ATP + Oxaloacetate -> ADP + CO2 + Phosphoenolpyruvate in the cytosol. phosphoenolpyruvate carboxykinase (EC 4.1.1.49), encoded by BCERE0004_RS23515.
- L-malate + Ubiquinone-8 -> Oxaloacetate + Ubiquinol-8 in the cytosol. Malate dehydrogenase (ubiquinone 8 as acceptor) (EC 1.1.5.4), encoded by 526970.3.4235_40.peg.
- L-malate + Menaquinone 8 -> Menaquinol 8 + Oxaloacetate in the cytosol. Malate dehydrogenase (menaquinone 8 as acceptor) (EC 1.1.5.4), encoded by 526970.3.4235_40.peg.
- L-malate + NAD+ -> CO2 + NADH + Pyruvate in the cytosol. malic enzyme (NAD) (EC 1.1.1.38), encoded by BCERE0004_RS08540 or WP_001994787.1.
- Menaquinone 8 + Succinate -> Fumarate + Menaquinol 8 in the cytosol. succinate dehydrogenase (irreversible) (menaquinone8), encoded by 526970.3.5843_28.peg or 526970.3.5844_27.peg or 526970.3.5845_32.peg.
- ATP + CoA + Succinate <-> ADP + phosphate + Succinyl-CoA in the cytosol. succinyl-CoA synthetase (ADP-forming) (EC 6.2.1.5), encoded by 526970.3.5154_20.peg or 526970.3.5155_21.peg.
- dihydrolipoamide + Succinyl-CoA -> S-Succinyldihydrolipoamide + CoA in the cytosol. succinyl-CoA:enzyme N6-(dihydrolipoyl)lysine S-succinyltransferase, irreversible, encoded by 526970.3.2443_12.peg or 526970.3.2444_11.peg.
- Citrate -> Acetate + Oxaloacetate in the cytosol. Citrate Lyase (EC 4.1.3.6), no gene assigned.
- FADH2 + Ubiquinone-8 <-> FAD + Ubiquinol-8 in the cytosol. succinate dehyrdogenase (EC 1.3.99.1), encoded by (BCERE0004_RS21965 and (WP_000676752.1 or BCERE0004_RS21970)) or (WP_001053553.1 or BCERE0004_RS21975).

Genes: 526970.3.2443_12.peg, 526970.3.2444_11.peg, BCERE0004_RS17440, WP_000238573.1, 526970.3.1312_34.peg, 526970.3.2971_36.peg, 526970.3.1488_7.peg, 526970.3.99_7.peg, 526970.3.2317_41.peg, BCERE0004_RS14110, WP_000069163.1, 526970.3.100_38.peg, 526970.3.4235_40.peg, BCERE0004_RS08540, WP_001994787.1, BCERE0004_RS18720, WP_000911734.1, 526970.3.98.peg, 526970.3.5090_14.peg, BCERE0004_RS23515, BCERE0004_RS21965, WP_001053553.1, BCERE0004_RS21975, BCERE0004_RS21970, WP_000676752.1, 526970.3.5843_28.peg, 526970.3.5844_27.peg, 526970.3.5845_32.peg, 526970.3.5154_20.peg, 526970.3.5155_21.peg